Metabolic pathways - Kitasatospora albolonga (part 6 of 9)
KEGG pathway kab01100
Organism: Kitasatospora albolonga (Prokaryotes > Bacteria > Actinomycetota > Kitasatospora)
The steps and any description are KEGG's general ones. This genome's genes are matched to them by orthology.

Further reactions:
Glyoxylate + L-Glutamate <=> 2-Oxoglutarate + Glycine. Glycine + 2-Oxoglutarate <=> Glyoxylate + L-Glutamate (R00372, EC 2.6.1.-). Catalysed by 2-aminoadipate transaminase: B7C62_11135.
Glyoxylate <=> Glycine. L-Alanine + Glyoxylate <=> Pyruvate + Glycine (R00369, EC 2.6.1.-). Catalysed by 2-aminoadipate transaminase: B7C62_11135.
Malonyl-[acp] methyl ester <=> 3-Ketoglutaryl-[acp] methyl ester. Malonyl-[acp] methyl ester + Malonyl-[acyl-carrier protein] <=> 3-Ketoglutaryl-[acp] methyl ester + CO2 + Acyl-carrier protein (R10115, EC 2.3.1.179). Catalysed by 3-oxoacyl-[acyl-carrier-protein] synthase II: B7C62_01305, B7C62_08820, B7C62_24080, B7C62_24085, B7C62_28860.
3-Ketoglutaryl-[acp] methyl ester <=> 3-Hydroxyglutaryl-[acp] methyl ester. 3-Ketoglutaryl-[acp] methyl ester + NADPH + H+ <=> 3-Hydroxyglutaryl-[acp] methyl ester + NADP+ (R10116, EC 1.1.1.100). Catalysed by 3-oxoacyl-[acyl-carrier protein] reductase: B7C62_03190, B7C62_05900, B7C62_05995, B7C62_13845, B7C62_18545, B7C62_20145, B7C62_24090, B7C62_28265, B7C62_30695.
Glutaryl-[acp] methyl ester <=> 3-Ketopimeloyl-[acp] methyl ester. Glutaryl-[acp] methyl ester + Malonyl-[acyl-carrier protein] <=> 3-Ketopimeloyl-[acp] methyl ester + CO2 + Acyl-carrier protein (R10119, EC 2.3.1.179). Catalysed by 3-oxoacyl-[acyl-carrier-protein] synthase II: B7C62_01305, B7C62_08820, B7C62_24080, B7C62_24085, B7C62_28860.
3-Ketopimeloyl-[acp] methyl ester <=> 3-Hydroxypimeloyl-[acp] methyl ester. 3-Ketopimeloyl-[acp] methyl ester + NADPH + H+ <=> 3-Hydroxypimeloyl-[acp] methyl ester + NADP+ (R10120, EC 1.1.1.100). Catalysed by 3-oxoacyl-[acyl-carrier protein] reductase: B7C62_03190, B7C62_05900, B7C62_05995, B7C62_13845, B7C62_18545, B7C62_20145, B7C62_24090, B7C62_28265, B7C62_30695.
D-Ribulose 1-phosphate <=> Glycerone phosphate. D-Ribulose 1-phosphate <=> Glycerone phosphate + Glycolaldehyde (R12696, EC 4.1.2.17). Catalysed by L-fuculose-phosphate aldolase: B7C62_06060.
Demethylmenaquinol <=> Menaquinol. Demethylmenaquinol + S-Adenosyl-L-methionine <=> Menaquinol + S-Adenosyl-L-homocysteine (R09736, EC 2.1.1.163). Catalysed by demethylmenaquinone methyltransferase / 2-methoxy-6-polyprenyl-1,4-benzoquinol methylase: B7C62_21275.
4-Hydroxybenzoate + all-trans-Polyprenyl diphosphate <=> 4-Hydroxy-3-polyprenylbenzoate. all-trans-Polyprenyl diphosphate + 4-Hydroxybenzoate <=> 4-Hydroxy-3-polyprenylbenzoate + Diphosphate (R05000, EC 2.5.1.39). Catalysed by 4-hydroxybenzoate polyprenyltransferase: ubiA (B7C62_13945).
4-Hydroxy-3-polyprenylbenzoate <=> 2-Polyprenylphenol. 2-Polyprenylphenol + CO2 <=> 4-Hydroxy-3-polyprenylbenzoate (R04985, EC 4.1.1.98). Catalysed by 4-hydroxy-3-polyprenylbenzoate decarboxylase: B7C62_13950; flavin prenyltransferase: B7C62_13935.
2-Methoxy-6-all-trans-polyprenyl-1,4-benzoquinol <=> 5-Methoxy-2-methyl-3-(all-trans-polyprenyl)benzene-1,4-diol. S-Adenosyl-L-methionine + 2-Methoxy-6-all-trans-polyprenyl-1,4-benzoquinol <=> S-Adenosyl-L-homocysteine + 5-Methoxy-2-methyl-3-(all-trans-polyprenyl)benzene-1,4-diol (R09737, EC 2.1.1.201). Catalysed by demethylmenaquinone methyltransferase / 2-methoxy-6-polyprenyl-1,4-benzoquinol methylase: B7C62_21275.
UDP-glucose <=> UDP-glucuronate. UDP-glucose + H2O + 2 NAD+ <=> UDP-glucuronate + 2 NADH + 2 H+ (R00286, EC 1.1.1.22). Catalysed by UDPglucose 6-dehydrogenase: B7C62_12120.
D-Xylulose <=> D-Xylulose 5-phosphate. ATP + D-Xylulose <=> ADP + D-Xylulose 5-phosphate (R01639, EC 2.7.1.17). Catalysed by xylulokinase: B7C62_09000, B7C62_32140.
trans-Cinnamate <=> cis-3-(3-Carboxyethenyl)-3,5-cyclohexadiene-1,2-diol. trans-Cinnamate + Oxygen + NADH + H+ <=> cis-3-(3-Carboxyethenyl)-3,5-cyclohexadiene-1,2-diol + NAD+ (R06783, EC 1.14.12.19). Catalysed by 3-phenylpropionate/trans-cinnamate dioxygenase ferredoxin reductase component: B7C62_07325, B7C62_09045, B7C62_31080; 3-phenylpropionate/trans-cinnamate dioxygenase ferredoxin component: B7C62_06335.
trans-3-Hydroxycinnamate <=> trans-2,3-Dihydroxycinnamate. trans-3-Hydroxycinnamate + Oxygen + NADH + H+ <=> trans-2,3-Dihydroxycinnamate + H2O + NAD+ (R06787, EC 1.14.13.127). Catalysed by 3-(3-hydroxy-phenyl)propionate hydroxylase: B7C62_28350.
Oxaloacetate <=> L-Aspartate. L-Aspartate + 2-Oxoglutarate <=> Oxaloacetate + L-Glutamate (R00355, EC 2.6.1.1). Catalysed by aspartate aminotransferase: B7C62_16055, B7C62_21815.
Pyruvate <=> L-Alanine. L-Alanine + 2-Oxoglutarate <=> Pyruvate + L-Glutamate (R00258, EC 2.6.1.2). Catalysed by alanine-synthesizing transaminase: B7C62_06580, B7C62_23640.
(6Z,9Z,12Z,15Z,18Z,21Z)-Tetracosahexaenoyl-CoA => (2E,6Z,9Z,12Z,15Z,18Z,21Z)-Tetracosaheptaenoyl-CoA. (6Z,9Z,12Z,15Z,18Z,21Z)-Tetracosahexaenoyl-CoA + Oxygen <=> (2E,6Z,9Z,12Z,15Z,18Z,21Z)-Tetracosaheptaenoyl-CoA + Hydrogen peroxide (R07934, EC 1.3.3.6). Catalysed by acyl-CoA oxidase: B7C62_01315, B7C62_10420.
(6Z,9Z,12Z,15Z,18Z)-Tetracosapentaenoyl-CoA => (2E,6Z,9Z,12Z,15Z,18Z)-Tetracosahexaenoyl-CoA. (6Z,9Z,12Z,15Z,18Z)-Tetracosapentaenoyl-CoA + Oxygen <=> (2E,6Z,9Z,12Z,15Z,18Z)-Tetracosahexaenoyl-CoA + Hydrogen peroxide (R07950, EC 1.3.3.6). Catalysed by acyl-CoA oxidase: B7C62_01315, B7C62_10420.
Glycine <=> 5-Aminolevulinate. Succinyl-CoA + Glycine <=> 5-Aminolevulinate + CoA + CO2 (R00830, EC 2.3.1.37). Catalysed by 5-aminolevulinate synthase: B7C62_33060.
Anthraniloyl-CoA <=> 2-Methylquinolin-4-ol. Anthraniloyl-CoA + 2 Malonyl-CoA <=> 2-Methylquinolin-4-ol + 3 CO2 + 3 CoA (R12049, EC 2.3.1.-). Catalysed by acyl carrier protein: B7C62_01310, B7C62_08815, B7C62_10440, B7C62_24075, B7C62_30405.
Indoleglycerol phosphate <=> Indole. Indoleglycerol phosphate <=> Indole + D-Glyceraldehyde 3-phosphate (R02340, EC 4.2.1.20). Catalysed by tryptophan synthase alpha chain: B7C62_06955; tryptophan synthase beta chain: B7C62_06960.
Acetate <=> Acetyl-CoA. ATP + Acetate + CoA <=> AMP + Diphosphate + Acetyl-CoA (R00235, EC 6.2.1.1). Catalysed by acetyl-CoA synthetase: B7C62_14990, B7C62_30500.
5,10-Methylenetetrahydrofolate <=> 5-Methyltetrahydrofolate. 5-Methyltetrahydrofolate + NAD+ <=> 5,10-Methylenetetrahydrofolate + NADH + H+ (R07168, EC 1.5.1.54). Catalysed by methylenetetrahydrofolate reductase (NADH): B7C62_07310.
2-Oxo-3-hydroxy-4-phosphobutanoate <=> O-Phospho-4-hydroxy-L-threonine. O-Phospho-4-hydroxy-L-threonine + 2-Oxoglutarate <=> 2-Oxo-3-hydroxy-4-phosphobutanoate + L-Glutamate (R05085, EC 2.6.1.52). Catalysed by phosphoserine aminotransferase: B7C62_20455.
Pyridoxine phosphate <=> Pyridoxal phosphate. Pyridoxine phosphate + Oxygen <=> Hydrogen peroxide + Pyridoxal phosphate (R00278, EC 1.4.3.5). Catalysed by pyridoxamine 5'-phosphate oxidase: B7C62_20765, B7C62_21125.
L-4-Hydroxyphenylglycine + L-Arginine + L-Serine <=> Nocardicin G. 5 ATP + 3 L-4-Hydroxyphenylglycine + L-Arginine + L-Serine + H2O <=> 5 AMP + 5 Diphosphate + Nocardicin G + L-4-Hydroxyphenylglycyl-L-arginine (R10880). Catalysed by MbtH protein: B7C62_00830, B7C62_02440, B7C62_04550, B7C62_13880, B7C62_24070, B7C62_26745, B7C62_32885, B7C62_34500.
O-Phospho-L-serine <=> N-[(2S)-2-Amino-2-carboxyethyl]-L-glutamate. O-Phospho-L-serine + L-Glutamate <=> N-[(2S)-2-Amino-2-carboxyethyl]-L-glutamate + Orthophosphate (R11705, EC 2.5.1.140). Catalysed by N-(2-amino-2-carboxyethyl)-L-glutamate synthase: B7C62_24050.
Phosphoenolpyruvate <=> 3-Phosphonopyruvate (R00661, EC 5.4.2.9). Catalysed by phosphoenolpyruvate phosphomutase: B7C62_03680.
2-trans,6-trans-Farnesal <=> Farnesoic acid. 2-trans,6-trans-Farnesal + NAD+ + H2O <=> Farnesoic acid + NADH + H+ (R08146, EC 1.2.1.3). Catalysed by aldehyde dehydrogenase (NAD+): B7C62_03855, B7C62_05290, B7C62_08470, B7C62_09910, B7C62_14640, B7C62_23155.
L-Threonine <=> 2-Oxobutanoate. L-Threonine <=> 2-Oxobutanoate + Ammonia (R00996, EC 4.3.1.19). Catalysed by threonine dehydratase: B7C62_23480.
(Gal)1 (GlcNAc)2 (S)1 <=> (Gal)1 (GlcNAc)1 (S)1. G13074 + H2O <=> G01391 + N-Acetyl-D-glucosamine (R07809, EC 3.2.1.52). Catalysed by hexosaminidase: B7C62_10690, B7C62_11485, B7C62_22900.
(Gal)1 (GlcNAc)2 (S)2 <=> (Gal)1 (GlcNAc)1 (S)1. G13073 + H2O <=> G01391 + N-Acetyl-D-glucosamine 6-sulfate (R07810, EC 3.2.1.52). Catalysed by hexosaminidase: B7C62_10690, B7C62_11485, B7C62_22900.
N-Acetyl-D-mannosamine 6-phosphate <=> N-Acetylneuraminate 9-phosphate. N-Acetylneuraminate 9-phosphate + Orthophosphate <=> N-Acetyl-D-mannosamine 6-phosphate + Phosphoenolpyruvate + H2O (R04435, EC 2.5.1.56). Catalysed by N-acetylneuraminate synthase: B7C62_23005.
Very-long-chain acyl-CoA <=> Very-long-chain alpha-carboxyacyl-CoA. ATP + Very-long-chain acyl-CoA + HCO3- <=> ADP + Orthophosphate + Very-long-chain alpha-carboxyacyl-CoA (R13256, EC 6.4.1.-). Catalysed by acetyl-CoA/propionyl-CoA/long-chain acyl-CoA carboxylase, biotin carboxylase, biotin carboxyl carrier protein: B7C62_23215; propionyl-CoA/long-chain acyl-CoA carboxylase carboxyl transferase subunit: B7C62_23235; acyl-CoA carboxylase epsilon subunit: B7C62_23230.
(2R)-3-Sulfolactate <=> 3-Sulfopyruvate. (2R)-3-Sulfolactate + NAD+ <=> 3-Sulfopyruvate + NADH + H+ (R07136, EC 1.1.1.37). Catalysed by malate dehydrogenase: B7C62_22725.
L-Arginine <=> L-Ornithine + Urea. L-Arginine + H2O <=> L-Ornithine + Urea (R00551, EC 3.5.3.1). Catalysed by arginase: B7C62_31760.
Propanoyl-CoA <=> Propenoyl-CoA. Propanoyl-CoA + Oxygen <=> Propenoyl-CoA + Hydrogen peroxide (R12356, EC 1.3.3.6). Catalysed by acyl-CoA oxidase: B7C62_01315, B7C62_10420.
3-Oxopropanoate <=> Acetyl-CoA. 3-Oxopropanoate + CoA + NAD+ <=> Acetyl-CoA + CO2 + NADH + H+ (R00705, EC 1.2.1.18, 1.2.1.27). Catalysed by malonate-semialdehyde dehydrogenase (acetylating) / methylmalonate-semialdehyde dehydrogenase: B7C62_10185, B7C62_31375.
3-Oxopropanoate <=> Acetyl-CoA. 3-Oxopropanoate + CoA + NADP+ <=> Acetyl-CoA + CO2 + NADPH + H+ (R00706, EC 1.2.1.18). Catalysed by malonate-semialdehyde dehydrogenase (acetylating) / methylmalonate-semialdehyde dehydrogenase: B7C62_10185, B7C62_31375.
O-Phospho-L-homoserine <=> L-Threonine. O-Phospho-L-homoserine + H2O <=> L-Threonine + Orthophosphate (R01466, EC 4.2.3.1). Catalysed by threonine synthase: B7C62_18070, B7C62_19645, B7C62_25715.
N-Acylsphingosine <=> Sphingosine. N-Acylsphingosine + H2O <=> Fatty acid + Sphingosine (R01494, EC 3.5.1.23). Catalysed by neutral ceramidase: B7C62_02200.
LysW-L-glutamate <=> LysW-L-glutamyl 5-phosphate. LysW-L-glutamate + ATP <=> LysW-L-glutamyl 5-phosphate + ADP (R10930, EC 2.7.2.19). Catalysed by [amino group carrier protein]-L-2-aminoadipate/L-glutamate 6-kinase: B7C62_16035.
LysW-L-glutamyl 5-phosphate <=> LysW-L-glutamate 5-semialdehyde. LysW-L-glutamyl 5-phosphate + NADPH + H+ <=> LysW-L-glutamate 5-semialdehyde + NADP+ + Orthophosphate (R10931, EC 1.2.1.106). Catalysed by [amino group carrier protein]-6-phospho-L-2-aminoadipate/5-phospho-L-glutamate reductase: B7C62_16030.
Cyclohexane-1-carboxylate <=> Cyclohexane-1-carbonyl-CoA. Cyclohexane-1-carboxylate + CoA + ATP <=> Cyclohexane-1-carbonyl-CoA + AMP + Diphosphate (R05620, EC 6.2.1.-). Catalysed by cyclohexanecarboxylate-CoA ligase: B7C62_16050.
(GalNAc)2 (GlcA)1 (S)1 <=> DWA-2. G13043 + H2O <=> DWA-2 + N-Acetylgalactosamine (R07824, EC 3.2.1.35). Catalysed by hyaluronoglucosaminidase: B7C62_10000.
dTDP-3,4-dioxo-2,6-dideoxy-D-glucose <=> dTDP-3-amino-2,3,6-trideoxy-4-keto-D-glucose. dTDP-3,4-dioxo-2,6-dideoxy-D-glucose + L-Glutamate <=> dTDP-3-amino-2,3,6-trideoxy-4-keto-D-glucose + 2-Oxoglutarate (R06631, EC 2.6.1.-). Catalysed by dTDP-3-amino-2,3,6-trideoxy-4-keto-D-glucose/dTDP-3-amino-3,4,6-trideoxy-alpha-D-glucose/dTDP-2,6-dideoxy-D-kanosamine transaminase: B7C62_31175.
3-Aminopropanal <=> beta-Alanine. 3-Aminopropanal + NAD+ + H2O <=> beta-Alanine + NADH + H+ (R00904, EC 1.2.1.3). Catalysed by aldehyde dehydrogenase (NAD+): B7C62_03855, B7C62_05290, B7C62_08470, B7C62_09910, B7C62_14640, B7C62_23155.
8-Amino-7-(carboxyamino)nonanoate <=> Dethiobiotin. 8-Amino-7-(carboxyamino)nonanoate + ATP <=> Dethiobiotin + ADP + Orthophosphate (R12934, EC 6.3.3.3). Catalysed by dethiobiotin synthetase: B7C62_02900.
UDP-N-acetyl-alpha-D-glucosamine <=> UDP-N-acetyl-2-amino-2-deoxy-D-glucuronate. UDP-N-acetyl-alpha-D-glucosamine + 2 NAD+ + H2O <=> UDP-N-acetyl-2-amino-2-deoxy-D-glucuronate + 2 NADH + 2 H+ (R00421, EC 1.1.1.136). Catalysed by UDP-N-acetyl-D-glucosamine dehydrogenase: B7C62_22510.
UDP-2-acetamido-3-amino-2,3-dideoxy-alpha-D-glucuronate <=> UDP-2,3-diacetamido-2,3-dideoxy-alpha-D-glucuronate. Acetyl-CoA + UDP-2-acetamido-3-amino-2,3-dideoxy-alpha-D-glucuronate <=> CoA + UDP-2,3-diacetamido-2,3-dideoxy-alpha-D-glucuronate (R10100, EC 2.3.1.201). Catalysed by UDP-2-acetamido-3-amino-2,3-dideoxy-glucuronate N-acetyltransferase: B7C62_09620.
Decaprenol phosphate + UDP-N-acetyl-D-glucosamine <=> GlcNAc-pyrophosphoryldecaprenol. UDP-N-acetyl-D-glucosamine + Decaprenol phosphate <=> UMP + GlcNAc-pyrophosphoryldecaprenol (R12075, EC 2.7.8.35). Catalysed by UDP-GlcNAc:undecaprenyl-phosphate/decaprenyl-phosphate GlcNAc-1-phosphate transferase: B7C62_25765.
1D-myo-Inositol 3-phosphate <=> myo-Inositol. 1D-myo-Inositol 3-phosphate + H2O <=> myo-Inositol + Orthophosphate (R01187, EC 3.1.3.25). Catalysed by myo-inositol-1(or 4)-monophosphatase: B7C62_28695.
L-Tyrosine <=> 3,4-Dihydroxy-L-phenylalanine. L-Tyrosine + Oxygen <=> 3,4-Dihydroxy-L-phenylalanine + H2O (R00731, EC 1.14.18.1). Catalysed by tyrosinase: B7C62_01160, B7C62_34100.
L-Arginine <=> Guanidinoacetate. L-Arginine + Glycine <=> L-Ornithine + Guanidinoacetate (R00565, EC 2.1.4.1). Catalysed by glycine amidinotransferase: B7C62_08835, B7C62_33385.
2-Oxo-2,3-dihydrofuran-5-acetate <=> 3-Oxoadipate. 2-Oxo-2,3-dihydrofuran-5-acetate + H2O <=> 3-Oxoadipate (R02991, EC 3.1.1.24). Catalysed by 3-oxoadipate enol-lactonase / 4-carboxymuconolactone decarboxylase: B7C62_30790.
1-Acyl-sn-glycerol 3-phosphate <=> Phosphatidate. Phosphatidate + CoA <=> 1-Acyl-sn-glycerol 3-phosphate + Acyl-CoA (R02241, EC 2.3.1.51). Catalysed by 1-acyl-sn-glycerol-3-phosphate acyltransferase: B7C62_02800, B7C62_04390, B7C62_05550, B7C62_07400.
1,2-Diacyl-sn-glycerol <=> Triacylglycerol. Triacylglycerol + CoA <=> 1,2-Diacyl-sn-glycerol + Acyl-CoA (R02251, EC 2.3.1.20). Catalysed by wax synthase / diacylglycerol O-acyltransferase: B7C62_33595.
2-Hydroxy-5-methyl-1-naphthoate <=> 2,7-Dihydroxy-5-methyl-1-naphthoate. 2-Hydroxy-5-methyl-1-naphthoate + 2 Reduced ferredoxin + 2 H+ + Oxygen <=> 2,7-Dihydroxy-5-methyl-1-naphthoate + 2 Oxidized ferredoxin + H2O (R10796, EC 1.14.15.31). Catalysed by 2-hydroxy-5-methyl-1-naphthoate 7-hydroxylase: B7C62_00645, B7C62_20460, B7C62_32065.
7-Chloro-L-tryptophan <=> Monodechloroaminopyrrolnitrin. 7-Chloro-L-tryptophan + Oxygen <=> Monodechloroaminopyrrolnitrin + CO2 + 2 H2O (R11105). Catalysed by monodechloroaminopyrrolnitrin synthase: B7C62_28855.
dTDP-3-oxo-4,6-dideoxy-D-glucose <=> dTDP-3-amino-3,4,6-trideoxy-D-glucose. dTDP-3-oxo-4,6-dideoxy-D-glucose + L-Glutamate <=> dTDP-3-amino-3,4,6-trideoxy-D-glucose + 2-Oxoglutarate (R06426, EC 2.6.1.106). Catalysed by dTDP-3-amino-2,3,6-trideoxy-4-keto-D-glucose/dTDP-3-amino-3,4,6-trideoxy-alpha-D-glucose/dTDP-2,6-dideoxy-D-kanosamine transaminase: B7C62_31175.
cis-4-Hydroxy-D-proline <=> 1-Pyrroline-4-hydroxy-2-carboxylate. cis-4-Hydroxy-D-proline + Acceptor <=> 1-Pyrroline-4-hydroxy-2-carboxylate + Reduced acceptor (R11428, EC 1.5.99.-). Catalysed by D-hydroxyproline dehydrogenase subunit beta: B7C62_29355; D-hydroxyproline dehydrogenase subunit alpha: B7C62_29365.
1-Pyrroline-4-hydroxy-2-carboxylate <=> 2,5-Dioxopentanoate. 1-Pyrroline-4-hydroxy-2-carboxylate + H2O <=> 2,5-Dioxopentanoate + Ammonia (R02280, EC 3.5.4.22). Catalysed by 1-pyrroline-4-hydroxy-2-carboxylate deaminase: B7C62_29370.
2,5-Dioxopentanoate <=> 2-Oxoglutarate. 2,5-Dioxopentanoate + NADP+ + H2O <=> 2-Oxoglutarate + NADPH + H+ (R00264, EC 1.2.1.3). Catalysed by aldehyde dehydrogenase (NAD+): B7C62_03855, B7C62_05290, B7C62_08470, B7C62_09910, B7C62_14640, B7C62_23155.
delta-Carotene <=> alpha-Carotene (R06962, EC 5.5.1.19). Catalysed by lycopene beta-cyclase: B7C62_00155.
Prephenate <=> 3-(4-Hydroxyphenyl)pyruvate. Prephenate + NAD+ <=> 3-(4-Hydroxyphenyl)pyruvate + CO2 + NADH + H+ (R01728, EC 1.3.1.12). Catalysed by prephenate dehydrogenase: B7C62_05560.
L-Arogenate <=> L-Phenylalanine. L-Arogenate <=> L-Phenylalanine + H2O + CO2 (R00691, EC 4.2.1.51). Catalysed by prephenate dehydratase: B7C62_17630.
N-Acetyl-D-mannosamine <=> N-Acetylneuraminate. N-Acetylneuraminate + Orthophosphate <=> N-Acetyl-D-mannosamine + Phosphoenolpyruvate + H2O (R01804, EC 2.5.1.56). Catalysed by N-acetylneuraminate synthase: B7C62_23005.
L-Glutamate 5-semialdehyde <=> L-Glutamate. L-Glutamate 5-semialdehyde + NADP+ + H2O <=> L-Glutamate + NADPH + H+ (R13148, EC 1.2.1.88). Catalysed by 1-pyrroline-5-carboxylate dehydrogenase: B7C62_26800.
UDP-N-acetyl-alpha-D-glucosamine <=> UDP-N-acetyl-D-mannosamine (R00420, EC 5.1.3.14). Catalysed by UDP-N-acetylglucosamine 2-epimerase (non-hydrolysing): B7C62_09630, B7C62_11075.
Hexadecanoic acid <=> Palmitoyl-CoA. ATP + Hexadecanoic acid + CoA <=> AMP + Palmitoyl-CoA + Diphosphate (R01280, EC 6.2.1.3). Catalysed by long-chain-fatty-acid---CoA ligase: B7C62_00600, B7C62_07445, B7C62_09425, B7C62_13840, B7C62_13890, B7C62_31875, B7C62_33050.
Ubiquinone + NADH + H+ => Ubiquinol + NAD+. Ubiquinone + NADH + H+ + 4 H+ <=> Ubiquinol + NAD+ + 4 H+ (R11945, EC 7.1.1.2). Catalysed by NADH-quinone oxidoreductase subunit C: B7C62_21690; NADH-quinone oxidoreductase subunit E: B7C62_21360; NADH-quinone oxidoreductase subunit F: B7C62_21365; NADH-quinone oxidoreductase subunit G: B7C62_21370; NADH-quinone oxidoreductase subunit H: B7C62_21375, B7C62_21695; NADH-quinone oxidoreductase subunit I: B7C62_21380, B7C62_21700; NADH-quinone oxidoreductase subunit J: B7C62_21385, B7C62_21705; NADH-quinone oxidoreductase subunit K: B7C62_21390, B7C62_21710; NADH-quinone oxidoreductase subunit L: B7C62_21395, B7C62_21715; NADH-quinone oxidoreductase subunit M: B7C62_21400, B7C62_21720; NADH-quinone oxidoreductase subunit N: B7C62_21405, B7C62_21725.
D-Ribose 5-phosphate <=> 5-Phospho-alpha-D-ribose 1-diphosphate. ATP + D-Ribose 5-phosphate <=> AMP + 5-Phospho-alpha-D-ribose 1-diphosphate (R01049, EC 2.7.6.1). Catalysed by ribose-phosphate pyrophosphokinase: B7C62_12630.
D-Ribose 5-phosphate + D-Glyceraldehyde 3-phosphate + L-Glutamine <=> Pyridoxal phosphate. D-Ribose 5-phosphate + D-Glyceraldehyde 3-phosphate + L-Glutamine <=> Pyridoxal phosphate + L-Glutamate + 3 H2O + Orthophosphate (R10089, EC 4.3.3.6). Catalysed by pyridoxal 5'-phosphate synthase pdxS subunit: B7C62_04160; pyridoxal 5'-phosphate synthase pdxT subunit: B7C62_04155.
2-Oxoadipate <=> Glutaryl-CoA. 2-Oxoadipate + CoA + NAD+ <=> Glutaryl-CoA + CO2 + NADH + H+ (R01933, EC 1.2.1.-). Catalysed by dihydrolipoyl dehydrogenase: B7C62_07665, B7C62_30035.
Malonyl-[acyl-carrier protein] + Hexadecanoyl-[acp] <=> 3-Oxostearoyl-[acp]. Hexadecanoyl-[acp] + Malonyl-[acyl-carrier protein] <=> 3-Oxostearoyl-[acp] + Acyl-carrier protein + CO2 (R07762, EC 2.3.1.179). Catalysed by 3-oxoacyl-[acyl-carrier-protein] synthase II: B7C62_01305, B7C62_08820, B7C62_24080, B7C62_24085, B7C62_28860.
3-Oxostearoyl-[acp] <=> (3R)-3-Hydroxyoctadecanoyl-[acyl-carrier protein]. 3-Oxostearoyl-[acp] + NADPH + H+ <=> (3R)-3-Hydroxyoctadecanoyl-[acyl-carrier protein] + NADP+ (R07763, EC 1.1.1.100). Catalysed by 3-oxoacyl-[acyl-carrier protein] reductase: B7C62_03190, B7C62_05900, B7C62_05995, B7C62_13845, B7C62_18545, B7C62_20145, B7C62_24090, B7C62_28265, B7C62_30695.
Octanoic acid <=> [Lipoyl-carrier protein E2]-N6-octanoyl-L-lysine. ATP + Octanoic acid + Lipoyl-carrier protein E2 <=> [Lipoyl-carrier protein E2]-N6-octanoyl-L-lysine + AMP + Diphosphate (R12429, EC 6.3.1.20). Catalysed by lipoate---protein ligase: B7C62_31325.
Retinol <=> Retinal. Retinol + NAD+ <=> Retinal + NADH + H+ (R02124, EC 1.1.1.1). Catalysed by S-(hydroxymethyl)glutathione dehydrogenase / alcohol dehydrogenase: B7C62_05285, B7C62_08305; alcohol dehydrogenase, propanol-preferring: B7C62_01235.
CoA <=> Acyl-carrier protein. CoA + Apo-[acyl-carrier protein] <=> Adenosine 3',5'-bisphosphate + Acyl-carrier protein (R01625, EC 2.7.8.7, 2.7.8.-). Catalysed by holo-[acyl-carrier protein] synthase: B7C62_22365; enterobactin synthetase component D / holo-[acyl-carrier protein] synthase: B7C62_33900; 4'-phosphopantetheinyl transferase: B7C62_02475, B7C62_08390, B7C62_15890, B7C62_24095, B7C62_31230.
Acyl-carrier protein <=> Pantetheine 4'-phosphate. Acyl-carrier protein + H2O <=> Pantetheine 4'-phosphate + Apo-[acyl-carrier protein] (R01623, EC 3.1.4.14). Catalysed by [acyl-carrier-protein] phosphodiesterase: B7C62_33895.
Hexadecanoyl-[acp] <=> Hexadecenoyl-[acyl-carrier protein]. Hexadecanoyl-[acp] + 2 Reduced ferredoxin + Oxygen + 2 H+ <=> Hexadecenoyl-[acyl-carrier protein] + 2 Oxidized ferredoxin + 2 H2O (R08161, EC 1.14.19.2). Catalysed by acyl-[acyl-carrier protein] desaturase: B7C62_32470.
Acetoacetyl-CoA <=> Acetoacetate. ATP + Acetoacetate + CoA <=> AMP + Diphosphate + Acetoacetyl-CoA (R01357, EC 6.2.1.16). Catalysed by acetoacetyl-CoA synthetase: B7C62_03405.
Acetoacetyl-CoA <=> (S)-3-Hydroxybutanoyl-CoA. (S)-3-Hydroxybutanoyl-CoA + NADP+ <=> Acetoacetyl-CoA + NADPH + H+ (R01976, EC 1.1.1.157). Catalysed by 3-hydroxybutyryl-CoA dehydrogenase: B7C62_00890, B7C62_04615, B7C62_25845, B7C62_30235, B7C62_31685.
(S)-3-Hydroxybutanoyl-CoA <=> (R)-3-Hydroxybutanoyl-CoA (R03276, EC 5.1.2.3). Catalysed by 3-hydroxyacyl-CoA dehydrogenase / enoyl-CoA hydratase / 3-hydroxybutyryl-CoA epimerase: B7C62_32545.
Butanoyl-CoA <=> Crotonoyl-CoA. Butanoyl-CoA + NADP+ <=> Crotonoyl-CoA + NADPH + H+ (R09738, EC 1.3.1.86). Catalysed by crotonyl-CoA reductase: B7C62_31670.
3-Oxopropanoate <=> beta-Alanine. beta-Alanine + 2-Oxoglutarate <=> 3-Oxopropanoate + L-Glutamate (R00908, EC 2.6.1.19, 2.6.1.55). Catalysed by 4-aminobutyrate aminotransferase: B7C62_30905; 4-aminobutyrate aminotransferase / (S)-3-amino-2-methylpropionate transaminase / 5-aminovalerate transaminase: B7C62_27610; taurine---2-oxoglutarate transaminase: B7C62_15225.
Propanoyl-CoA <=> Propanoyl phosphate. Propanoyl-CoA + Orthophosphate <=> Propanoyl phosphate + CoA (R00921, EC 2.3.1.8). Catalysed by phosphate acetyltransferase: B7C62_26070.
Methylmalonate <=> (R)-Methylmalonyl-CoA. Methylmalonate + CoA + ATP <=> (R)-Methylmalonyl-CoA + AMP + Diphosphate (R03383, EC 6.2.1.-). Catalysed by malonyl-CoA/methylmalonyl-CoA synthetase: B7C62_08925.
Propanoyl-CoA <=> 2-Methylacetoacetyl-CoA. Propanoyl-CoA + Acetyl-CoA <=> CoA + 2-Methylacetoacetyl-CoA (R00927, EC 2.3.1.16). Catalysed by acetyl-CoA acyltransferase: B7C62_06850, B7C62_08505, B7C62_08320, B7C62_29750.
Propanoyl-CoA <=> Enzyme N6-(S-propyldihydrolipoyl)lysine. Propanoyl-CoA + Enzyme N6-(dihydrolipoyl)lysine <=> CoA + Enzyme N6-(S-propyldihydrolipoyl)lysine (R10998, EC 2.3.1.168). Catalysed by 2-oxoisovalerate dehydrogenase E2 component (dihydrolipoyl transacylase): B7C62_16570, B7C62_16655.
L-Glutamate <=> L-Glutamine. L-Glutamine + H2O <=> L-Glutamate + Ammonia (R00256, EC 3.5.1.2, 6.3.5.5). Catalysed by glutaminase: B7C62_00695, B7C62_09205; carbamoyl-phosphate synthase large subunit: carB; carbamoyl-phosphate synthase small subunit: B7C62_03940; phosphoribosylformylglycinamidine synthase subunit PurQ / glutaminase: B7C62_18400.
L-Glutamate <=> D-Glutamate (R00260, EC 5.1.1.3). Catalysed by glutamate racemase: B7C62_01665.
2-Oxoglutarate <=> L-Glutamate. 2 L-Glutamate + NADP+ <=> L-Glutamine + 2-Oxoglutarate + NADPH + H+ (R00114, EC 1.4.1.13). Catalysed by glutamate synthase (NADPH) large chain: B7C62_06900; glutamate synthase (NADPH) small chain: gltD.
L-Glutamate <=> (S)-1-Pyrroline-5-carboxylate. (S)-1-Pyrroline-5-carboxylate + NAD+ + 2 H2O <=> L-Glutamate + NADH + H+ (R00707, EC 1.2.1.88). Catalysed by 1-pyrroline-5-carboxylate dehydrogenase: B7C62_26800.
2-Oxoglutarate <=> L-Glutamate. L-Glutamate + NAD+ + H2O <=> 2-Oxoglutarate + Ammonia + NADH + H+ (R00243, EC 1.4.1.2, 1.4.1.3). Catalysed by glutamate dehydrogenase (NAD(P)+): B7C62_16045; glutamate dehydrogenase: B7C62_11810.
Glycine + 2-Oxoglutarate <=> Glyoxylate + L-Glutamate. Glycine + H2O + Oxygen <=> Glyoxylate + Ammonia + Hydrogen peroxide (R00366, EC 1.4.3.3). Catalysed by D-amino-acid oxidase: B7C62_32590.
Glyoxylate <=> 2-Hydroxy-3-oxopropanoate. 2 Glyoxylate <=> 2-Hydroxy-3-oxopropanoate + CO2 (R00013, EC 4.1.1.47). Catalysed by tartronate-semialdehyde synthase: B7C62_30525.
(4R)-4-Hydroxy-2-oxoglutarate <=> L-erythro-4-Hydroxyglutamate. L-erythro-4-Hydroxyglutamate + 2-Oxoglutarate <=> (4R)-4-Hydroxy-2-oxoglutarate + L-Glutamate (R05052, EC 2.6.1.1). Catalysed by aspartate aminotransferase: B7C62_16055, B7C62_21815.
L-erythro-4-Hydroxyglutamate <=> L-1-Pyrroline-3-hydroxy-5-carboxylate. L-1-Pyrroline-3-hydroxy-5-carboxylate + NAD+ + 2 H2O <=> L-erythro-4-Hydroxyglutamate + NADH + H+ (R04444, EC 1.2.1.88). Catalysed by 1-pyrroline-5-carboxylate dehydrogenase: B7C62_26800.
L-erythro-4-Hydroxyglutamate <=> L-1-Pyrroline-3-hydroxy-5-carboxylate. L-1-Pyrroline-3-hydroxy-5-carboxylate + NADP+ + 2 H2O <=> L-erythro-4-Hydroxyglutamate + NADPH + H+ (R04445, EC 1.2.1.88). Catalysed by 1-pyrroline-5-carboxylate dehydrogenase: B7C62_26800.
L-erythro-4-Hydroxyglutamate <=> L-4-Hydroxyglutamate semialdehyde. L-erythro-4-Hydroxyglutamate + NADH + H+ <=> L-4-Hydroxyglutamate semialdehyde + NAD+ + H2O (R05051, EC 1.2.1.88). Catalysed by 1-pyrroline-5-carboxylate dehydrogenase: B7C62_26800.
Glyoxylate <=> Glycolate. Glycolate + Acceptor <=> Glyoxylate + Reduced acceptor (R00476, EC 1.1.99.14). Catalysed by glycolate dehydrogenase FAD-linked subunit: B7C62_11360.
Hydroxypyruvate <=> 2-Hydroxy-3-oxopropanoate (R01394, EC 5.3.1.22). Catalysed by hydroxypyruvate isomerase: B7C62_30555.
Glycine <=> L-2-Amino-3-oxobutanoic acid. Acetyl-CoA + Glycine <=> CoA + L-2-Amino-3-oxobutanoic acid (R00371, EC 2.3.1.29). Catalysed by glycine C-acetyltransferase: B7C62_29975.
Glycine <=> L-Threonine. L-Threonine <=> Glycine + Acetaldehyde (R00751, EC 4.1.2.48). Catalysed by threonine aldolase: B7C62_01845.
L-Threonine <=> L-2-Amino-3-oxobutanoic acid. L-Threonine + NAD+ <=> L-2-Amino-3-oxobutanoic acid + NADH + H+ (R01465, EC 1.1.1.103). Catalysed by threonine 3-dehydrogenase: B7C62_29970.
L-Aspartate <=> D-Aspartate (R00491, EC 5.1.1.13). Catalysed by aspartate racemase: B7C62_33355.
Acetate <=> Acetyl-CoA. ATP + Acetate + CoA <=> ADP + Acetyl-CoA + Orthophosphate (R00229, EC 6.2.1.13). Catalysed by acetate---CoA ligase (ADP-forming): B7C62_21030.
Acetate <=> Acetyl adenylate. ATP + Acetate <=> Diphosphate + Acetyl adenylate (R00316, EC 6.2.1.1). Catalysed by acetyl-CoA synthetase: B7C62_14990, B7C62_30500.
Acetyl adenylate <=> Acetyl-CoA. Acetyl adenylate + CoA <=> AMP + Acetyl-CoA (R00236, EC 6.2.1.1). Catalysed by acetyl-CoA synthetase: B7C62_14990, B7C62_30500.
Acetaldehyde <=> Acetate. Acetaldehyde + NAD+ + H2O <=> Acetate + NADH + H+ (R00710, EC 1.2.1.3). Catalysed by aldehyde dehydrogenase (NAD+): B7C62_03855, B7C62_05290, B7C62_08470, B7C62_09910, B7C62_14640, B7C62_23155.
Acetyl phosphate <=> Acetate. Acetyl phosphate + H2O <=> Acetate + Orthophosphate (R00317, EC 3.6.1.7). Catalysed by acylphosphatase: B7C62_27285.
Pyruvate <=> (R)-Lactate. (R)-Lactate + NAD+ <=> Pyruvate + NADH + H+ (R00704, EC 1.1.1.28). Catalysed by D-lactate dehydrogenase: B7C62_07385.
Pyruvate <=> L-Cysteine. L-Cysteine + H2O <=> Hydrogen sulfide + Pyruvate + Ammonia (R00782, EC 4.4.1.1, 4.4.1.13, 4.4.1.28). Catalysed by cystathionine gamma-lyase: B7C62_17475; cysteine-S-conjugate beta-lyase: B7C62_15515; L-cysteine desulfidase: B7C62_01730, B7C62_32555.
L-Cystine <=> Thiocysteine. L-Cystine + H2O <=> Pyruvate + Ammonia + Thiocysteine (R02408, EC 4.4.1.1, 4.4.1.13). Catalysed by cystathionine gamma-lyase: B7C62_17475; cysteine-S-conjugate beta-lyase: B7C62_15515.
L-Cysteate <=> 3-Sulfopyruvate. L-Cysteate + 2-Oxoglutarate <=> 3-Sulfopyruvate + L-Glutamate (R02433, EC 2.6.1.1). Catalysed by aspartate aminotransferase: B7C62_16055, B7C62_21815.
D-Alanine <=> D-Alanyl-D-alanine. ATP + 2 D-Alanine <=> ADP + Orthophosphate + D-Alanyl-D-alanine (R01150, EC 6.3.2.4). Catalysed by D-alanine-D-alanine ligase: B7C62_27205.
Pyruvate <=> Mercaptopyruvate. Mercaptopyruvate + Thioredoxin <=> Hydrogen sulfide + Pyruvate + Thioredoxin disulfide (R03105, EC 2.8.1.2). Catalysed by thiosulfate/3-mercaptopyruvate sulfurtransferase: B7C62_19090, B7C62_28665.
Pyruvate <=> Acetate. Pyruvate + Ubiquinone + H2O <=> Acetate + Ubiquinol + CO2 (R03145, EC 1.2.5.1). Catalysed by pyruvate dehydrogenase (quinone): B7C62_30315.
3-Sulfinylpyruvate <=> 3-Sulfino-L-alanine. 3-Sulfino-L-alanine + 2-Oxoglutarate <=> 3-Sulfinylpyruvate + L-Glutamate (R02619, EC 2.6.1.1). Catalysed by aspartate aminotransferase: B7C62_16055, B7C62_21815.
3-Sulfino-L-alanine <=> Sulfur dioxide. 3-Sulfino-L-alanine <=> L-Alanine + Sulfur dioxide (R00863, EC 4.1.1.12). Catalysed by aspartate 4-decarboxylase: B7C62_10775.
L-Cysteine + [Enzyme]-cysteine <=> [Enzyme]-S-sulfanylcysteine. [Enzyme]-cysteine + L-Cysteine <=> [Enzyme]-S-sulfanylcysteine + L-Alanine (R07460, EC 2.8.1.7). Catalysed by cysteine desulfurase: B7C62_07550, B7C62_26500.
